One subsystem of AGORA2 Staphylococcus epidermidis VCU127, a genome-scale metabolic model of Staphylococcus epidermidis VCU127, version 2.01: 37 reactions and 33 genes.

reaction | equation | compartment | EC | gene rule | PMID
(S)-2-methylbutanoyl-CoA:enzyme N6-(dihydrolipoyl)lysine S-(2-methylbutanoyl)transferase | 2-methylbutanoyl-CoA(4-) + dihydrolipoamide ⇌ S-(2-Methylbutanoyl)-dihydrolipoamide + CoA | cytosol | 2.3.1.168 | SEVCU127_RS05245 | -
3-methylbutanoyl-CoA:enzyme N6-(dihydrolipoyl)lysine | dihydrolipoamide + Isovaleryl-CoA ⇌ S-(2-Methylbutanoyl)-dihydrolipoamide + CoA | cytosol | 2.3.1.168 | SEVCU127_RS05245 | -
LPAMMBT2 | 2-Methyl-1-hydroxybutyl-TPP + lipoamide ⇌ S-(2-Methylbutanoyl)-dihydrolipoamide + Thiamine diphosphate | cytosol | 1.2.4.4 | SEVCU127_RS05235 and SEVCU127_RS05240 | -
Branched-chain alpha-keto acid dehydrogenase, E1 component, beta subunit (EC 1.2.4.4) | 3-methyl-2-oxobutanoate + H+ + Thiamine diphosphate → 2-Methyl-1-hydroxypropyl-TPP + CO2 | cytosol | 1.2.4.4 | SEVCU127_RS05240 and SEVCU127_RS05235 | -
LPAMMPT | 2-Methyl-1-hydroxypropyl-TPP + lipoamide ⇌ S-(2-Methylpropanoyl)-dihydrolipoamide + Thiamine diphosphate | cytosol | 1.2.4.4 | SEVCU127_RS05235 and SEVCU127_RS05240 | -
2-methylpropanoyl-coa[c]:enzyme N6-(dihydrolipoyl)lysine | dihydrolipoamide + isobutyryl-CoA(4-) ⇌ S-(2-Methylpropanoyl)-dihydrolipoamide + CoA | cytosol | 2.3.1.168 | SEVCU127_RS05245 | -
3 methyl 2 oxopentanoate decarboxylase | 3-methyl-2-oxopentanoate + H+ + Thiamine diphosphate → 2-Methyl-1-hydroxybutyl-TPP + CO2 | cytosol | 1.2.4.4 | SEVCU127_RS05240 and SEVCU127_RS05235 | -
4-methyl-2-oxopentanoate decarboxylase | 4-methyl-2-oxopentanoate + H+ + Thiamine diphosphate → 3-Methyl-1-hydroxybutyl-TPP + CO2 | cytosol | 1.2.4.4 | SEVCU127_RS05235 and SEVCU127_RS05240 | -
LPAMMBT | 3-Methyl-1-hydroxybutyl-TPP + lipoamide ⇌ S-(3-Methylbutanoyl)-dihydrolipoamide + Thiamine diphosphate | cytosol | 1.2.4.4 | SEVCU127_RS05235 and SEVCU127_RS05240 | -
(S)-2-Aceto-2-hydroxybutanoate pyruvate-lyase (carboxylating) | 2-Oxobutanoate + Hydroxy ethyl Thiamin diphosphate ⇌ (S)-2-Aceto-2-hydroxybutanoate + Thiamine diphosphate | cytosol | 2.2.1.6 | 904343.3.2181_7.peg or 904343.3.2182_6.peg | -
(S)-2-Aceto-2-hydroxybutanoate isomerase | (S)-2-Aceto-2-hydroxybutanoate ⇌ (R)-3-Hydroxy-3-methyl-2-oxopentanoate | cytosol | 1.1.1.86, 5.4.99.3 | (ilvC [WP_001830020.1] or SEVCU127_RS00410) or (SEVCU127_RS00410 or ilvC [WP_001830020.1]) | -
(R)-2,3-Dihydroxy-3-methylpentanoate:NADP+ oxidoreductase | (R)-2,3-Dihydroxy-3-methylpentanoate + NADP+ ⇌ (R)-3-Hydroxy-3-methyl-2-oxopentanoate + H+ + NADPH | cytosol | 1.1.1.86 | (ilvC [WP_001830020.1] or SEVCU127_RS00410) or (SEVCU127_RS00410 or ilvC [WP_001830020.1]) | -
ketol-acid reductoisomerase (2-Acetolactate) | (S)-2-Aceto-2-hydroxybutanoate + H+ + NADPH ⇌ (R)-2,3-Dihydroxy-3-methylpentanoate + NADP+ | cytosol | 1.1.1.86 | 904343.3.2180.peg | -
Dihydroxy-acid dehydratase (2,3-dihydroxy-3-methylpentanoate) | (R)-2,3-Dihydroxy-3-methylpentanoate → 3-methyl-2-oxopentanoate + H2O | cytosol | 4.2.1.9 | 904343.3.2183.peg | -
Isoleucine Transaminase | 2-Oxoglutarate + L-isoleucine ⇌ 3-methyl-2-oxopentanoate + L-glutamate | cytosol | 2.6.1.42 | 904343.3.1555_18.peg | -
Leucine Transaminase | 2-Oxoglutarate + L-leucine ⇌ 4-methyl-2-oxopentanoate + L-glutamate | cytosol | 2.6.1.42, 2.6.1.6, 2.6.1.67 | 904343.3.1555_18.peg | -
Valine Transaminase | 2-Oxoglutarate + L-valine ⇌ 3-methyl-2-oxobutanoate + L-glutamate | cytosol | 2.6.1.42, 2.6.1.6 | 904343.3.1555_18.peg | -
3-methyl-2-oxobutanoate synthase | 3-Carboxy-3-hydroxy-4-methylpentanoate + CoA + H+ ⇌ 3-methyl-2-oxobutanoate + Acetyl-CoA + H2O | cytosol | 2.3.3.13, 4.1.3.12 | 904343.3.2179.peg | -
pyruvatethiamin diphosphate acetaldehydetransferase | H+ + Pyruvate + Thiamine diphosphate → CO2 + Hydroxy ethyl Thiamin diphosphate | cytosol | 2.2.1.6 | (EQW00_RS01655 [WP_002456741.1] or SEVCU127_RS07515) or (SEVCU127_RS00405 and SEVCU127_RS00400) or SEVCU127_RS08545 or (SEVCU127_RS02330 and SEVCU127_RS02325) or (alsS [WP_001830666.1] or EQW00_RS04440 [WP_001830009.1]) or (EQW00_RS01655 [WP_002456741.1] or SEVCU127_RS07515) | -
2-Acetolactate pyruvate-lyase (carboxylating) | (S)-2-Acetolactate + Thiamine diphosphate ⇌ Hydroxy ethyl Thiamin diphosphate + Pyruvate | cytosol | 2.2.1.6 | 904343.3.2181_7.peg or 904343.3.2182_6.peg | -
acetolactate synthase | H+ + 2 Pyruvate → (S)-2-Acetolactate + CO2 | cytosol | 2.2.1.6 | alsS [WP_001830666.1] or EQW00_RS04440 [WP_001830009.1] | -
(S)-2-Acetolactate isomerase | (S)-2-Acetolactate ⇌ 2-Oxo-3-hydroxyisovalerate | cytosol | 5.4.99.3, 1.1.1.86 | 904343.3.2180.peg | -
ketol-acid reductoisomerase (2,3-dihydroxy-3-methylbutanoate) | (R)-2,3-Dihydroxy-3-methylbutanoate + NADP+ ⇌ 2-Oxo-3-hydroxyisovalerate + H+ + NADPH | cytosol | 1.1.1.86 | 904343.3.2180.peg | -
ketol-acid reductoisomerase (2,3-dihydroxy-3-methylbutanoate) | (R)-2,3-Dihydroxy-3-methylbutanoate + NADP+ ⇌ (S)-2-Acetolactate + H+ + NADPH | cytosol | 1.1.1.86 | 904343.3.2180.peg | -
Lipoamide synthase | S-Acetyldihydrolipoamide + Thiamine diphosphate → Hydroxy ethyl Thiamin diphosphate + lipoamide | cytosol | 1.2.4.1 | SEVCU127_RS02330 and SEVCU127_RS02325 | -
(S)-2-methylbutanoyl-CoA:oxygen 2,3-oxidoreductase | 2 2-methylbutanoyl-CoA(4-) + O2 → 2 2-methylcrotonoyl-CoA(4-) + 2 H2O | cytosol | 1.3.8.1 | WP_010959264.1 or SEVCU127_RS08145 | -
acyl-CoA dehydrogenase (Isobutiryl-CoA) | 2 isobutyryl-CoA(4-) + O2 → 2 2-Methylprop-2-enoyl-CoA + 2 H2O | cytosol | 1.3.8.1 | WP_010959264.1 or SEVCU127_RS08145 | -
(2S)-alpha-Leucine 2,3-aminomutase | L-leucine ⇌ (3R)-beta-Leucine | cytosol | - | SEVCU127_RS02570 | -
dihydroxy-acid dehydratase (2,3-dihydroxy-3-methylbutanoate) | (R)-2,3-Dihydroxy-3-methylbutanoate → 3-methyl-2-oxobutanoate + H2O | cytosol | 4.2.1.9 | 904343.3.2183.peg | -
3 hydroxyisobutyrate dehydrogenase | 3-hydroxy-2-methylpropanoate + NAD+ → 2-methyl-3-oxopropanoate + H+ + NADH | cytosol | 1.1.1.31 | EQW00_RS03020 [WP_002438397.1] or SEVCU127_RS08855 or SEVCU127_RS01350 | -
(2R,3S)-3-methylmalate:NAD+ oxidoreductase | D-erythro-3-Methylmalate + NAD+ → 2-Oxobutanoate + CO2 + NADH | cytosol | - | 904343.3.2178.peg | -
3-isopropylmalate dehydrogenase (EC 1.1.1.85) | 3-Carboxy-2-hydroxy-4-methylpentanoate + NAD+ ⇌ 3-Carboxy-4-methyl-2-oxopentanoate + H+ + NADH | cytosol | 1.1.1.85 | 904343.3.2178.peg | -
2-Oxo-4-methyl-3-carboxypentanoate decarboxylation | 3-Carboxy-4-methyl-2-oxopentanoate + H+ → 4-methyl-2-oxopentanoate + CO2 | cytosol | 1.1.1.85 | - | -
3-isopropylmalate dehydratase | 3-Carboxy-2-hydroxy-4-methylpentanoate ⇌ 2-Isopropylmaleate + H2O | cytosol | 4.2.1.33 | 904343.3.2176_16.peg or 904343.3.2177_15.peg | -
2-isopropylmalate hydratase | 2-Isopropylmaleate + H2O ⇌ 3-Carboxy-3-hydroxy-4-methylpentanoate | cytosol | 4.2.1.33 | 904343.3.2176_16.peg or 904343.3.2177_15.peg | -
2-Methylacetyl-CoA thiolase | 2-methylacetoacetyl-CoA(4-) + CoA → Acetyl-CoA + Propanoyl-CoA | cytosol | 2.3.1.16 | SEVCU127_RS10730 or SEVCU127_RS03675 | -
L-Valine carboxy-lyase | H+ + L-valine ⇌ CO2 + Isobutylamine | cytosol | - | SEVCU127_RS09330 or EQW00_RS11505 [WP_001832221.1] | -

Genes: ilvC, SEVCU127_RS00410, SEVCU127_RS05245, SEVCU127_RS05240, SEVCU127_RS05235, 904343.3.2179.peg, 904343.3.2181_7.peg, 904343.3.2182_6.peg, alsS, EQW00_RS04440, EQW00_RS01655, SEVCU127_RS07515, SEVCU127_RS00405, SEVCU127_RS00400, SEVCU127_RS08545, SEVCU127_RS02330, SEVCU127_RS02325, WP_010959264.1, SEVCU127_RS08145, 904343.3.2180.peg, SEVCU127_RS02570, 904343.3.2183.peg, EQW00_RS03020, SEVCU127_RS08855, SEVCU127_RS01350, 904343.3.1555_18.peg, 904343.3.2178.peg, 904343.3.2176_16.peg, 904343.3.2177_15.peg, SEVCU127_RS10730, SEVCU127_RS03675, SEVCU127_RS09330, EQW00_RS11505

Subsystem: Valine, leucine, and isoleucine metabolism